Transport, extracellular in an organism or community that the file does not name
Subsystem of SRR9274903.asm1 (Gibbons-Lab/2021_microbiome_course_data), a genome-scale metabolic model of an organism or community that the file does not name. It holds 39 reactions and 28 genes.
The model file names no subsystems; reactions are grouped by the subsystem or pathway that their identifiers have in BiGG, VMH, KEGG or MetaCyc, so a group may be only a fragment of its pathway.

1. Acetaldehyde reversible transport (ACALDt)
   Acetaldehyde [extracellular space] ⇌ Acetaldehyde [cytosol]
   Genes: none (spontaneous)
   MetaNetX MNXR95212

2. Transport of N-Acetyl-L-Glutamate, Diffusion (ACGLUtd)
   N-Acetyl-L-glutamate [cytosol] ⇌ N-Acetyl-L-glutamate [extracellular space]

3. L alanine reversible transport via proton symport (ALAt2r)
   L-Alanine [extracellular space] + H+ [extracellular space] → L-Alanine [cytosol] + H+ [cytosol]
   Genes: k141_379_52
   Rhea 29443, 29444; MetaNetX MNXR95704

4. Alanine-Sodium symporter (ALAt4)
   L-Alanine [extracellular space] + Sodium [extracellular space] → L-Alanine [cytosol] + Sodium [cytosol]
   Genes: k141_379_52 or k141_503_154 or k141_623_50
   Rhea 29283, 29284; MetaNetX MNXR95692

5. L arganine reversible transport via proton symport (ARGt2r)
   L-Arginine [extracellular space] + H+ [extracellular space] → L-Arginine [cytosol] + H+ [cytosol]
   Genes: k141_623_50
   MetaNetX MNXR95953

6. ARGtiDF (ARGt5r)
   L-Arginine [extracellular space] ⇌ L-Arginine [cytosol]
   Genes: k141_623_50
   Rhea 32143, 32144; MetaNetX MNXR95951

7. L-asparagine transport in via sodium symport (ASNt4)
   L-Asparagine [extracellular space] + Sodium [extracellular space] → L-Asparagine [cytosol] + Sodium [cytosol]
   Genes: k141_503_154
   MetaNetX MNXR96057

8. Benzoate transport (diffusion) (BZt)
   Benzoate [extracellular space] ⇌ Benzoate [cytosol]
   Genes: none (spontaneous)
   Rhea 32811, 32812; MetaNetX MNXR96370

9. CAATPS
   ATP [cytosol] + 2 Calcium [cytosol] + H2O [cytosol] → ADP [cytosol] + 2 Calcium [extracellular space] + H+ [extracellular space] + Phosphate [cytosol]
   Genes: k141_408_16
   MetaNetX MNXR96438

10. CO2 transporter via diffusion (CO2t)
   CO2 [extracellular space] ⇌ CO2 [cytosol]
   Genes: k141_963_80 (can also be spontaneous)
   MetaNetX MNXR96810

11. Deoxyribose transport via ABC system (DRIBabc)
   ATP [cytosol] + Deoxyribose [extracellular space] + H2O [cytosol] → ADP [cytosol] + Deoxyribose [cytosol] + H+ [cytosol] + Phosphate [cytosol]
   Genes: k141_232_31 and k141_243_74
   MetaNetX MNXR97782

12. Iron  II  transport (FE2t)
   Fe2+ [extracellular space] → Fe2+ [cytosol]
   Genes: k141_256_126 or k141_379_47 or k141_503_18 or k141_540_114
   Rhea 28486, 28487; MetaNetX MNXR99505

13. Glycoaldehydye reversible transport (GCALDt)
   Glycolaldehyde [extracellular space] ⇌ Glycolaldehyde [cytosol]
   MetaNetX MNXR100061

14. D-glucose transport in via proton symport (GLCt2)
   D-Glucose [extracellular space] + H+ [extracellular space] → D-Glucose [cytosol] + H+ [cytosol]
   Genes: k141_331_177 or k141_819_42
   MetaNetX MNXR100238

15. Glycolate transport via diffusion (GLYCLTt)
   Glycolate [extracellular space] ⇌ Glycolate [cytosol]
   Rhea 29447, 29448; MetaNetX MNXR100333

16. Glycerol transport via channel (GLYCt)
   Glycerol [cytosol] ⇌ Glycerol [extracellular space]
   Genes: k141_963_80
   Rhea 29675, 29676; MetaNetX MNXR100343

17. Glycine reversible transport via proton symport (GLYt2r)
   Glycine [extracellular space] + H+ [extracellular space] → Glycine [cytosol] + H+ [cytosol]
   Genes: k141_379_52
   Rhea 28899, 28900; MetaNetX MNXR100368

18. Glycine transport via sodium symport (GLYt4)
   Glycine [extracellular space] + Sodium [extracellular space] → Glycine [cytosol] + Sodium [cytosol]
   Genes: k141_503_154
   MetaNetX MNXR100351

19. Guanine transport (GUAt)
   Guanine [extracellular space] ⇌ Guanine [cytosol]
   Genes: k141_766_34
   MetaNetX MNXR100465

20. H2O transport via diffusion (H2Ot)
   H2O [extracellular space] ⇌ H2O [cytosol]
   Genes: k141_331_177 or k141_963_80 (can also be spontaneous)
   Rhea 29667, 29668; MetaNetX MNXR98641

21. Potassium reversible transport  via proton symport (Kt2r)
   H+ [extracellular space] + Potassium [extracellular space] → H+ [cytosol] + Potassium [cytosol]
   Genes: k141_540_186 or (k141_540_186 and k141_953_167)
   Rhea 28490, 28491; MetaNetX MNXR100951

22. LYStiDF (LYSt5r)
   L-Lysine [extracellular space] ⇌ L-Lysine [cytosol]
   Genes: k141_623_50
   MetaNetX MNXR101269

23. D mannose transport in via proton symport (MANt2)
   H+ [extracellular space] + D-Mannose [extracellular space] → H+ [cytosol] + D-Mannose [cytosol]
   Genes: k141_939_179
   MetaNetX MNXR101403

24. Sodium transport (uniport) (NAt)
   Sodium [extracellular space] → Sodium [cytosol]
   Genes: k141_331_177
   Rhea 34963, 34964; MetaNetX MNXR101804

25. Sodium proton antiporter  HNA is 11 (NAt3_1)
   H+ [extracellular space] + Sodium [cytosol] → H+ [cytosol] + Sodium [extracellular space]
   Genes: k141_1019_70 or k141_379_9 or k141_939_51 or k141_953_30
   Rhea 29419, 29420; MetaNetX MNXR101803

26. Nicotinamide acid uptake (NCAMUP)
   Nicotinamide [extracellular space] ⇌ Nicotinamide [cytosol]
   MetaNetX MNXR101918

27. Ammonia reversible transport (NH4t)
   Ammonium [extracellular space] ⇌ Ammonium [cytosol]
   Genes: k141_356_33
   Rhea 28747, 28748; MetaNetX MNXR101950

28. NO transport (diffusion) (NOt)
   Nitric oxide [extracellular space] ⇌ Nitric oxide [cytosol]
   MetaNetX MNXR101998

29. Octadecenoate  n C181  transport in via uniport (OCDCEAt)
   Octadecenoate (n-C18:1) [extracellular space] ⇌ Octadecenoate (n-C18:1) [cytosol]
   Rhea 33655, 33656; MetaNetX MNXR99110

30. Ornithine transport via diffusion (ORNt)
   Ornithine [extracellular space] ⇌ Ornithine [cytosol]
   Genes: k141_623_50
   MetaNetX MNXR102223

31. Phenylacetaldehyde transport  extracellular (PACALDt)
   Phenylacetaldehyde [cytosol] ⇌ Phenylacetaldehyde [extracellular space]
   MetaNetX MNXR102312

32. Heme transport (PHEMEt)
   Protoheme [extracellular space] ⇌ Protoheme [cytosol]
   MetaNetX MNXR102625

33. Phosphate reversible transport via symport (PIt2r)
   H+ [extracellular space] + Phosphate [extracellular space] → H+ [cytosol] + Phosphate [cytosol]
   Genes: k141_786_17
   Rhea 29939, 29940; MetaNetX MNXR102872

34. Spermidine transport in via proton antiport (SPMDt3i)
   H+ [extracellular space] + Spermidine [cytosol] → H+ [cytosol] + Spermidine [extracellular space]
   Genes: k141_1102_105
   Rhea 28735, 28736; MetaNetX MNXR104497

35. Succinate transport via proton symport (SUCCt2r)
   H+ [extracellular space] + Succinate [extracellular space] → H+ [cytosol] + Succinate [cytosol]
   Genes: k141_752_13
   MetaNetX MNXR104622

36. Thymine reversible transport via facilated diffusion (THYMt)
   Thymine [extracellular space] ⇌ Thymine [cytosol]
   Genes: k141_766_34
   MetaNetX MNXR104853

37. Uracil transport via facilated diffusion (URAt)
   Uracil [extracellular space] ⇌ Uracil [cytosol]
   Genes: k141_766_34
   Rhea 27318, 27319; MetaNetX MNXR105147

38. Urea transport via facilitate diffusion (UREAt)
   Urea [extracellular space] ⇌ Urea [cytosol]
   Genes: k141_331_177 or k141_379_89 or k141_963_80
   Rhea 32799, 32800; MetaNetX MNXR105156

39. D xylose reversible transport (XYLt)
   D-Xylose [extracellular space] ⇌ D-Xylose [cytosol]
   Genes: k141_462_43 or k141_476_44
   MetaNetX MNXR105270